One subsystem of bg11-EX_photon_e:159.35-EX_no3_e:0.08-no_N_7d_28Context_Model (extrevaro/e-merlin), a genome-scale metabolic model of an organism or community that the file does not name: 21 reactions and 29 genes.
The model file names no subsystems; reactions are grouped by the subsystem or pathway that their identifiers have in BiGG, VMH, KEGG or MetaCyc, so a group may be only a fragment of its pathway.

reaction | equation | compartment | EC | gene rule | PMID
Alcohol dehydrogenase (ethanol, NADP) | Nicotinamide adenine dinucleotide phosphate + Ethanol <-> H+ + Nicotinamide adenine dinucleotide phosphate - reduced + Acetaldehyde | cytosol | 1.1.1.1, 1.1.1.184, 1.1.1.2 | SGL_RS11340 | -
Enolase | D-Glycerate 2-phosphate <-> H2O + Phosphoenolpyruvate | cytosol | 4.2.1.11 | SGL_RS17675 | -
Pyruvate kinase | ADP C10H12N5O10P2 + H+ + Phosphoenolpyruvate -> ATP C10H12N5O13P3 + Pyruvate | cytosol | 2.7.1.40 | SGL_RS07035 or SGL_RS15640 | -
Pyruvate dehydrogenase | Nicotinamide adenine dinucleotide + Coenzyme A + Pyruvate -> Nicotinamide adenine dinucleotide - reduced + CO2 + Acetyl-CoA | cytosol | 1.2.1, 1.2.1.51, 1.2.4.1 | SGL_RS02780 or SGL_RS12465 or (SGL_RS06345 and SGL_RS12345) | -
Fructose-bisphosphate aldolase | D-Fructose 1,6-bisphosphate <-> Glyceraldehyde 3-phosphate + Dihydroxyacetone phosphate | cytosol | 4.1.2.13 | SGL_RS11345 or SGL_RS13385 | -
Triose-phosphate isomerase | Dihydroxyacetone phosphate <-> Glyceraldehyde 3-phosphate | cytosol | 5.3.1.1 | SGL_RS13180 | -
Glyceraldehyde-3-phosphate dehydrogenase | Nicotinamide adenine dinucleotide + Phosphate + Glyceraldehyde 3-phosphate -> H+ + Nicotinamide adenine dinucleotide - reduced + 3-Phospho-D-glyceroyl phosphate | cytosol | 1.2.1.12, 1.2.1.59 | SGL_RS07215 | -
Glyceraldehyde-3-phosphate dehydrogenase (NAD(P)+) (phosphorylating) | H+ + Nicotinamide adenine dinucleotide phosphate - reduced + 3-Phospho-D-glyceroyl phosphate -> Nicotinamide adenine dinucleotide phosphate + Phosphate + Glyceraldehyde 3-phosphate | cytosol | 1.2.1.13, 1.2.1.59 | SGL_RS17045 | -
Diphosphoglyceromutase | 3-Phospho-D-glyceroyl phosphate <-> H+ + 2 3 Disphospho D glycerate C3H3O10P2 | cytosol | 5.4.2.4 | SGL_RS12450 | -
Phosphoglycerate kinase | ATP C10H12N5O13P3 + 3-Phospho-D-glycerate <-> ADP C10H12N5O10P2 + 3-Phospho-D-glyceroyl phosphate | cytosol | 2.7.2.3 | SGL_RS11980 | -
Fructose-bisphosphatase | H2O + D-Fructose 1,6-bisphosphate -> Phosphate + D-Fructose 6-phosphate | cytosol | 3.1.3.11 | SGL_RS09170 or SGL_RS11420 | -
Glucose-6-phosphate isomerase | D-Glucose 6-phosphate <-> D-Fructose 6-phosphate | cytosol | 5.3.1.9 | SGL_RS10125 | -
Glucose 6 phosphate isomerase | Beta D glucose 6 phosphate C6H11O9P <-> D-Fructose 6-phosphate | cytosol | 5.3.1.9 | SGL_RS10125 | -
Phosphoglycerate mutase | D-Glycerate 2-phosphate <-> 3-Phospho-D-glycerate | cytosol | 5.4.2.1, 5.4.2.11, 5.4.2.12 | SGL_RS02245 or SGL_RS06605 or SGL_RS12450 or SGL_RS14390 | -
Hexokinase (D-glucose:ATP) | ATP C10H12N5O13P3 + D-Glucose -> ADP C10H12N5O10P2 + D-Glucose 6-phosphate + H+ | cytosol | 2.7.1.1, 2.7.1.2 | SGL_RS12595 or SGL_RS15590 | -
Glucokinase | ATP C10H12N5O13P3 + D-Glucose -> ADP C10H12N5O10P2 + H+ + Beta D glucose 6 phosphate C6H11O9P | cytosol | - | SGL_RS15590 | -
Glycogen phosphorylase | Phosphate + Branching glycogen -> D-Glucose 1-phosphate | cytosol | 2.4.1.1 | SGL_RS06895 or SGL_RS07100 | -
Glucose-1-phosphate adenylyltransferase | ATP C10H12N5O13P3 + H+ + D-Glucose 1-phosphate -> Diphosphate + ADPglucose C16H23N5O15P2 | cytosol | 2.7.7.27 | SGL_RS18090 | -
Glycogen synthase (ADPGlc) | ADPglucose C16H23N5O15P2 -> ADP C10H12N5O10P2 + H+ + Glycogen C6H10O5 | cytosol | 2.4.1.21 | SGL_RS02105 or SGL_RS12525 | -
1,4-alpha-glucan branching enzyme (glycogen -> bglycogen) | Glycogen C6H10O5 -> Branching glycogen | cytosol | 2.4.1.18 | SGL_RS12820 | -
Glycogen phosphorylase | Phosphate + Glycogen C6H10O5 -> D-Glucose 1-phosphate | cytosol | - | SGL_RS06895 or SGL_RS07100 | -

Genes: SGL_RS11340, SGL_RS17675, SGL_RS11345, SGL_RS13385, SGL_RS09170, SGL_RS11420, SGL_RS07215, SGL_RS17045, SGL_RS06895, SGL_RS07100, SGL_RS12820, SGL_RS18090, SGL_RS02105, SGL_RS12525, SGL_RS12450, SGL_RS02245, SGL_RS06605, SGL_RS14390, SGL_RS07035, SGL_RS15640, SGL_RS10125, SGL_RS11980, SGL_RS13180, SGL_RS12595, SGL_RS15590, SGL_RS02780, SGL_RS12465, SGL_RS06345, SGL_RS12345

Subsystem: Glycolysis / Gluconeogenesis